One subsystem of Agrobacterium tumefaciens str. C58 SEED model (migp11/consistency-analysis), a genome-scale metabolic model of Agrobacterium fabrum str. C58: 5 reactions and 2 genes.

1. D-Glycerate:NADP+ 2-oxidoreductase, EC 1.1.1.26
   NAD + Glycerate <-> NADH + H+ + Hydroxypyruvate  (cytosol)
   Genes: peg.529

2. D-Glycerate:NADP+ 2-oxidoreductase, EC 1.1.1.79
   NADP + Glycerate <-> NADPH + H+ + Hydroxypyruvate  (cytosol)
   Genes: peg.529

3. 2-Phosphoglycolate phosphohydrolase, EC 3.1.3.18
   H2O + 2-Phosphoglycolate -> Phosphate + H+ + Glycolate  (cytosol)
   Genes: peg.1154

4. Glycolate:NAD+ oxidoreductase, EC 1.1.1.26
   NAD + Glycolate <-> NADH + Glyoxalate + H+  (cytosol)
   Genes: peg.529

5. Glycolate:NADP+ oxidoreductase, EC 1.1.1.79
   NADP + Glycolate <-> NADPH + Glyoxalate + H+  (cytosol)
   Genes: peg.529

Subsystem: Glycolate, glyoxylate interconversions